all_models_refined (auz107/DS_Lab), a genome-scale metabolic model of Aspergillus niger: subsystems with one or two reactions

Glyoxylate Shunt
1. Isocitrate lyase (49)
   Isocitrate -> Glyoxylate + Succinate
2. Malate synthase (50)
   Acetyl-CoA + Glyoxylate + H2O -> CoA + (S)-Malate

Oxidation of malate to pyruvate
1. Malate dehydrogenase (NADP-specific) (malic enzyme) (51)
   (S)-Malate + NADP(+) -> CO2 + NADPH + Pyruvate
2. Malate dehydrogenase (NADP-specific) (malic enzyme) (52)
   (S)-Malate + NADP(+) -> CO2 + NADPH + Pyruvate

Methanol
1. Alcohol dehydrogenase (adhA) (59)
   Methanol + NAD(+) <-> Formaldehyde + NADH

Glycerate metabolism
1. glycerate dehydrogenase (138)
   D-Glycerate + NADP(+) <-> 3-hydroxypyruvate + NADPH

L-lactate
1. L-Lactate dehydrogenase (139)
   L-Lactate + NAD(+) -> NADH + Pyruvate

Tartrate metabolism
1. Tartrate dehydrogenase (140)
   NAD(+) + Tartrate <-> NADH + Oxaloglycolate
2. Tartrate dehydratase (141)
   Tartrate <-> H2O + Oxaloacetate

Xylulose
1. Xylulose kinase (159)
   ATP + D-Xylulose -> ADP + D-Xylulose 5-phosphate
2. Dihydroxyacetone synthase (160)
   Formaldehyde + D-Xylulose 5-phosphate <-> Glycerone (DHA/dihydroxyacetone) + D-Glyceraldehyde 3-phosphate

Ribulose
1. Ribulokinase (166)
   ATP + D-Ribulose -> ADP + D-Ribulose 5-phosphate
2. ribulose reductase (167)
   NADPH + D-Ribulose -> D-Arabitol + NADP(+)

Trehalose biosynthesis
1. Alpha,alpha-trehalose-phosphate synthase (UDP-forming) 1 (tpsA, tpsB) (209)
   alpha-D-Glucose 6-phosphate + UDP-glucose -> alpha,alpha-Trehalose 6-phosphate + UDP

Trehalose hydrolysis
1. Trehalose-phosphatase (210)
   H2O + alpha,alpha-Trehalose 6-phosphate -> Orthophosphate + alpha,alpha-Trehalose
2. Alpha,alpha-trehalase (211)
   H2O + alpha,alpha-Trehalose -> 2 D-Glucose

Maltose
1. Alpha-glucosidase (Maltase) (aglA) (212)
   H2O + Maltose -> 2 alpha-D-Glucose
2. Alpha-glucosidase (Maltase) (aglA/aglU) (213)
   H2O + Maltose -> 2 alpha-D-Glucose

Lactose
1. Beta-galactosidase (214)
   H2O + Lactose -> D-Galactose + alpha-D-Glucose
2. Beta-galactosidase (lacA) (215)
   H2O + Lactose -> D-Galactose + alpha-D-Glucose

Melibiose
1. Alpha-galactosidase (melibiase) (aglA, aglC) (216)
   H2O + Melibiose -> D-Galactose + alpha-D-Glucose

Coumarate degradation
1. Inferred reaction from Karanth 79 (234)
   Coumarate + H2O <-> 4-hydroxybenzaldehyde + Acetate

3-hydroxybenzoate degradation
1. 3-hydroxybenzoate 4-hydroxylase (239)
   3-hydroxybenzoate; m-hydroxybenzoate + NADPH + Oxygen <-> H2O + NADP(+) + Protocatechuate

Vanillate degradation
1. vanillate decarboxylase (244)
   Vanillate -> CO2 + Guaiacol
2. S-adenosyl-L-methionine:catechol O-methyltransferase (245)
   Guaiacol + NADPH + Oxygen <-> Catechol + Formaldehyde + H2O + NADP(+)

Benzonitrile degradation
1. benzonitrilase (246)
   Benzonitrile + 2 H2O <-> Benzoic acid + NH3
2. benzoate 4-monooxygenase (benzoate-para-hydroxylase A, bphA) (247)
   Benzoic acid + NADPH + Oxygen -> 4-hydroxybenzoic acid + H2O + NADP(+)

Tannic acid degradation
1. tannin acyl hydrolase (tannase) (251)
   10 H2O + Tannic acid -> 10 Gallic acid + alpha-D-Glucose

3-Hydroxykynurenine degradation
1. Kynureninase (257)
   H2O + 3-Hydroxykynurenine -> L-Alanine + 3-Hydroxyanthranilate

Tyrosine degradation
1. 4-hydroxyphenylpyruvate dioxygenase (258)
   3-(4-Hydroxyphenyl)pyruvate + Oxygen -> CO2 + Homogentisate

Salicylic acid degradation
1. Salicylate hydroxylase (259)
   NADPH + Oxygen + Salicylate <-> Catechol + CO2 + H2O + NADP(+)

Benzoylamine degradation
1. Amine oxidase (AO-I and AO-II) (260)
   Benzoylamine + H2O + Oxygen <-> Benzaldehyde + Hydrogen peroxide + NH3

Resorcinol degradation
1. Resorcinol hydroxylase (266)
   NADPH + Oxygen + Resocinol <-> benzene-1,2,4-triol + H2O + NADP(+)
2. hydroxyquinol 1,2-dioxygenase (267)
   benzene-1,2,4-triol + Oxygen <-> 2-maleyl acetate

Hydroxyquinol pathway
1. maleylacetate reductase (268)
   2-maleyl acetate + NADPH <-> 3-oxoadipate + NADP(+)

Butylamine
1. Amine oxidase (maoN, AO-I, AO-II) (284)
   n-butylamine + H2O + Oxygen <-> Butanal + Hydrogen peroxide + NH3
2. Butanal dehydrogenase (285)
   Butanal + CoA + NAD(+) <-> Butanoyl-CoA + NADH

Pentylamine
1. Amine oxidase (maoN, AO-I, AO-II) (286)
   H2O + Oxygen + Pentylamine <-> Hydrogen peroxide + NH3 + Pentanal
2. Butanal dehydrogenase (287)
   CoA + NAD(+) + Pentanal <-> Pentanoyl-CoA + NADH

Galactosaminogalactan
1. UDP-N-acetylglucosamine 4-epimerase (302)
   UDP-N-acetyl-D-glucosamine <-> UDP-N-acetyl-D-galactosamine
2. Lumped reaction for biosynthesis of galactosaminogalactan (303)
   0.065 UDP-glucose + 0.754 UDP-galactose + 0.181 UDP-N-acetyl-D-galactosamine -> Galactosaminogalactan + UDP

Galactoglucomannan
1. Lumped reaction for biosynthesis of galactoglucomannan (304)
   0.435 GDP-mannose + 0.13 UDP-glucose + 0.435 UDP-galactose -> 0.435 GDP + Galactoglucomannan + 0.565 UDP

Oxygen metabolism
1. Catalase (catR) (326)
   2 Hydrogen peroxide -> 2 H2O + Oxygen
2. Catalase (catR) (327)
   2 Hydrogen peroxide -> 2 H2O + Oxygen

Aspartate degradation
1. L-amino acid oxidase (335)
   L-Aspartate + H2O + Oxygen -> Hydrogen peroxide + NH3 + Oxaloacetate

Asparagine degradation
1. Asparaginase (336)
   L-Asparagine + H2O -> L-Aspartate + NH3

Cysteine biosynthesis
1. Serine transacetylase/serine O-acetyltransferase (352)
   Acetyl-CoA + L-Serine -> O-Acetyl-L-serine + CoA
2. Cysteine synthase (cysB) (O-acetylserine sulfhydrylase) (353)
   O-Acetyl-L-serine + H2S -> Acetate + L-Cysteine

Cysteine degradation
1. Sulfhydryl oxidase (Sox) (354)
   2 L-Cysteine + Oxygen -> Cystine + Hydrogen peroxide
2. Cystine reductase (355)
   2 L-Cysteine + NAD(+) -> Cystine + NADH

Histidine degradation
1. histidine decarboxylase (393)
   L-Histidine -> CO2 + Histamine
2. histamine N-acetyltransferase (394)
   Acetyl-CoA + Histamine <-> CoA + N-acetylhistamine

Proline degradation
1. 1-pyrroline-5-carboxylate dehydrogenase (455)
   2 H2O + NAD(+) + (S)-1-Pyrroline-5-carboxylate -> L-Glutamate + NADH

Beta-alanine biosynthesis
1. Aspartate alpha-decarboxylase (456)
   L-Aspartate -> beta-Alanine + CO2

Cyanoamino acid metabolism
1. Nitrilase (457)
   alpha-Aminopropiononitrile -> L-Alanine + NH3
2. Nitrilase (458)
   gamma-Amino-gamma-cyanobutanoate -> L-Glutamate + NH3

Purine conversions
1. Guanylate kinase (489)
   dATP + GMP <-> dADP + GDP

3-Cyanopyridine degradation
1. benzonitrilase (598)
   3-cyanopyridine + 2 H2O -> NH3 + Nicotinate

Fatty acids conversions
1. Acetyl-CoA C-acetyltransferase, acetoacetyl-CoA thiolase (762)
   2 Acetyl-CoA <-> Acetoacetyl-CoA + CoA
2. Acetyl-CoA carboxylase (ACC) / biotin carboxylase (763)
   Acetoacetate + ATP + CoA <-> Acetoacetyl-CoA + ADP + Orthophosphate

Phospholipid degradation
1. Phospholipase A2/lecithinase a/phosphatidase/phosphatidolipase/phospholipase A (924)
   Phosphatidylcholine -> 0.01 Dodecanoate + 0.044 Tetradecanoate + 0.077 Tetradecenoate + 0.224 Hexadecanoate + 0.039 Hexadecenoate + 0.018 Hexadecadienoate + 0.048 Heptadecanoate + 0.068 Octadecanoate + 0.131 Octadecenoate + 0.308 Octadecadienoate + 0.021 Octadecatrienoate + 0.012 Eicosanoate + Lysophosphatidylcholine
2. Phospholipase a2/lecithinase A/phosphatidase/phosphatidolipase/phospholipase a (925)
   Phosphatidylethanolamine -> 0.03 Dodecanoate + 0.015 Tetradecanoate + 0.011 Tetradecenoate + 0.001 Pentadecanoate + 0.24 Hexadecanoate + 0.046 Hexadecenoate + 0.039 Hexadecadienoate + 0.041 Heptadecanoate + 0.093 Octadecanoate + 0.135 Octadecenoate + 0.282 Octadecadienoate + 0.065 Octadecatrienoate + 0.002 Eicosanoate + Lysophosphatidylethanolamine

Biosynthesis of Cerebrin 2
1. Ceramide synthase (939)
   Octadecanoyl-CoA + Phytosphingosine(C18) -> Cerebrin 1(comp. A) + CoA

Biosynthesis of Cerebrin 3
1. Ceramide synthase (940)
   Octadecenoyl-CoA + Phytosphingosine(C18) -> Cerebrin 1(comp. B) + CoA
2. Ceramide synthase (944)
   Octadecanoyl-CoA + Sphinganine(C18) -> Cerebrin 2(comp. A) + CoA

Biosynthesis of Cerebrin 4
1. Ceramide synthase (941)
   Octadecanoyl-CoA + Phytosphingosine(C20) -> Cerebrin 1(comp. C) + CoA
2. Ceramide synthase (945)
   Octadecenoyl-CoA + Sphinganine(C18) -> Cerebrin 2(comp. B) + CoA

Biosynthesis of Cerebrin 5
1. Ceramide synthase (942)
   Octadecenoyl-CoA + Phytosphingosine(C20) -> Cerebrin 1(comp. D) + CoA
2. Ceramide synthase (946)
   Octadecanoyl-CoA + Sphinganine(C20) -> Cerebrin 2(comp. C) + CoA

Biosynthesis of Cerebrin 6
1. Artificial reaction (943)
   0.25 Cerebrin 1(comp. A) + 0.25 Cerebrin 1(comp. B) + 0.25 Cerebrin 1(comp. C) + 0.25 Cerebrin 1(comp. D) -> Cerebrin 1
2. Ceramide synthase (947)
   Octadecenoyl-CoA + Sphinganine(C20) -> Cerebrin 2(comp. D) + CoA

Biosynthesis of Cerebrin 7
1. Artificial reaction (948)
   0.25 Cerebrin 2(comp. A) + 0.25 Cerebrin 2(comp. B) + 0.25 Cerebrin 2(comp. C) + 0.25 Cerebrin 2(comp. D) -> Cerebrin 2

Biosynthesis of Glucocerebroside 2
1. Ceramide synthase (952)
   Octadecanoyl-CoA + Sphinganine(C19:1) -> Cerebroside 1 + CoA

Biosynthesis of Glucocerebroside 3
1. 2-hydroxyacylsphingosine 1-beta-glucosyltransferase (953)
   Cerebroside 1 + UDP-glucose -> Glucocerebroside 1 + UDP
2. Ceramide synthase (954)
   Octadecenoyl-CoA + Sphinganine(C19:1) -> Cerebroside 2 + CoA

Biosynthesis of Glucocerebroside 4
1. 2-hydroxyacylsphingosine 1-beta-glucosyltransferase (955)
   Cerebroside 2 + UDP-glucose -> Glucocerebroside 2 + UDP

Glycerolipid degradation
1. Triacylglycerol lipase (995)
   H2O + Triacylglycerol -> 0.024 Dodecanoate + 0.013 Tetradecanoate + 0.012 Tetradecenoate + 0.002 Pentadecanoate + 0.154 Hexadecanoate + 0.02 Hexadecenoate + 0.008 Hexadecadienoate + 0.002 Heptadecanoate + 0.026 Octadecanoate + 0.374 Octadecenoate + 0.327 Octadecadienoate + 0.032 Octadecatrienoate + 0.006 Eicosanoate + Diacylglycerol
2. Triacylglycerol lipase (996)
   Diacylglycerol + H2O -> 0.024 Dodecanoate + 0.013 Tetradecanoate + 0.012 Tetradecenoate + 0.002 Pentadecanoate + 0.154 Hexadecanoate + 0.02 Hexadecenoate + 0.008 Hexadecadienoate + 0.002 Heptadecanoate + 0.026 Octadecanoate + 0.374 Octadecenoate + 0.327 Octadecadienoate + 0.032 Octadecatrienoate + 0.006 Eicosanoate + Monoacylglycerol

Mono- and di-galactosyldiglyceride biosynthesis
1. UDPgalactose:1,2-diacylglycerol 3-beta-D-galactosyltransferase (997)
   Diacylglycerol + UDP-galactose <-> Monogalactosyl diglyceride + UDP
2. Galactolipid galactosyltransferase (998)
   Monogalactosyl diglyceride + UDP-galactose <-> Digalactosyl diglyceride + UDP

Monoglucosyloxyoctadecenoic acid
1. lipid galactosyltransferase (999)
   Octadecenoyl-CoA + H2O + UDP-glucose <-> CoA + Monoglucosyloxyoctadecenoic acid + UDP

Ochratoxin A biosynthesis
1. Artificial reaction, chlor left out (1000)
   4 Acetyl-CoA + Malonyl-COA + L-Phenylalanine -> 5 CoA + Ochratoxin A

Glucoamylase production
1. Artifical protein synthesis reaction (1001)
   0.951 L-Alanine + 0.307 L-Arginine + 0.366 L-Asparagine + 0.644 L-Aspartate + 40.39 ATP + 0.146 L-Cysteine + 0.249 L-Glutamine + 0.38 L-Glutamate + 0.687 Glycine + 0.059 L-Histidine + 0.351 L-Isoleucine + 0.702 L-Leucine + 0.19 L-Lysine + 0.044 L-Methionine + 0.322 L-Phenylalanine + 0.322 L-Proline + 1.272 L-Serine + 1.082 L-Threonine + 0.278 L-Tryptophan + 0.395 L-Tyrosine + 0.614 L-Valine -> 40.39 ADP + Glucoamylase (secreted to the medium) + 40.49 Orthophosphate

Alphaamylase production
1. Artifical protein synthesis reaction (1002)
   0.622 L-Alanine + 0.226 L-Arginine + 0.452 L-Asparagine + 0.773 L-Aspartate + 39.37 ATP + 0.17 L-Cysteine + 0.283 L-Glutamine + 0.32 L-Glutamate + 0.754 Glycine + 0.132 L-Histidine + 0.509 L-Isoleucine + 0.716 L-Leucine + 0.189 L-Lysine + 0.151 L-Methionine + 0.264 L-Phenylalanine + 0.358 L-Proline + 1.018 L-Serine + 0.716 L-Threonine + 0.207 L-Tryptophan + 0.66 L-Tyrosine + 0.603 L-Valine -> Alpha-amylase (secreted to the medium) + 39.37 ADP + 39.37 Orthophosphate

Biomass reactions - Protein formation
1. Artificial reaction (1018)
   1.033 L-Alanine + 0.413 L-Arginine + 0.209 L-Asparagine + 0.628 L-Aspartate + 39.729 ATP + 0.079 L-Cysteine + 0.3 L-Glutamine + 0.899 L-Glutamate + 0.862 Glycine + 30.489 H2O + 0.205 L-Histidine + 0.396 L-Isoleucine + 0.704 L-Leucine + 0.651 L-Lysine + 0.105 L-Methionine + 0.312 L-Phenylalanine + 0.441 L-Proline + 0.628 L-Serine + 0.503 L-Threonine + 0.126 L-Tryptophan + 0.205 L-Tyrosine + 0.536 L-Valine -> 39.729 ADP + 39.729 Orthophosphate + Protein

Biomass reactions - RNA formation
1. DNA-directed RNA polymerase (1019)
   0.773 AMP + 7.423 ATP + 0.773 CMP + 0.931 GMP + 4.33 H2O + 0.616 UMP -> 7.424 ADP + 7.424 Orthophosphate + Ribonucleic acid

Biomass reactions - DNA formation
1. DNA-directed DNA polymerase (1020)
   11.019 ATP + 0.794 dAMP + 0.826 dCMP + 0.826 dGMP + 0.794 dTMP + 7.778 H2O -> 11.019 ADP + Deoxyribonucleic acid + 11.019 Orthophosphate

Biomass reactions - Cell wall composition
1. Artificial reaction (1021)
   2.726 1,3-beta-D-Glucan + 0.389 1,4-alphaglucan + 1.623 Chitin + 0.043 Galactosaminogalactan + 0.381 Galactoglucomannan + 0.254 Nigeran (alpha-1,3-Glucose-alpha-1,4-Glucose) + 0.337 Pseudonigeran (1,3-alpha-glucan) -> Cellwall (1 g dry cellwall)

Biomass reactions - Lipids
1. Artificial reaction (1022)
   0.000223 Tetradecanoate + 0.00148 Hexadecanoate + 0.000245 Octadecanoate + 0.001678 Octadecenoate + 0.001664 Octadecadienoate + 4.7e-05 Octadecatrienoate + 3e-05 Cerebrin 1 + 3.1e-05 Cerebrin 2 + 0.001746 Cardiolipin + 0.001009 Diacylglycerol + 0.007859 Digalactosyl diglyceride + 0.010038 Ergosterolester + 0.034062 Ergosterol + 2.5e-05 Galactosylceramide + 2.4e-05 Glucocerebroside 1 + 2.4e-05 Glucocerebroside 2 + 0.008912 Monoacylglycerol + 0.012374 Monoglucosyloxyoctadecenoic acid + 0.030053 Monogalactosyl diglyceride + 0.015312 Phosphatidylcholine + 0.034807 Phosphatidylethanolamine + 0.000359 Phosphatidylserine + 0.010083 Triacylglycerol + 5e-06 Trigalactosyldimannosylinositol-P-ceramide -> Artificial metabolite. The metabolites found in the biomass. Measured in grams

Biomass reactions - Small molecules pool
1. Artificial reaction (1023)
   0.01 D-Arabitol + 0.013 Citrate + 0.3 Erythritol + 7e-05 Fumarate + 0.46 Glycerol + 0.00039 Isocitrate + 0.00065 (S)-Malate + 0.18 D-Mannitol + 0.0017 NAD(+) + 0.00018 NADH + 0.00014 NADP(+) + 8e-05 NADPH + 0.00091 Succinate + 0.04 alpha,alpha-Trehalose -> Artificial metabolite. A group of small molecules found in the biomass

Biomass reactions - Biomass formation
1. Artificial reaction (1024)
   61 ATP + 0.38 Cellwall (1 g dry cellwall) + 0.00244 Deoxyribonucleic acid + 61 H2O + Artificial metabolite. The metabolites found in the biomass. Measured in grams + Artificial metabolite. A group of small molecules found in the biomass + 0.263 Protein + 0.01814 Ribonucleic acid -> 61 ADP + Biomass + 61 Orthophosphate

Maintenance requirements (non-growth associated)
1. Artificial reaction (1025)
   ATP + H2O -> ADP + Orthophosphate

Malate-Aspartate shuttle
1. 1212
   L-Aspartate (ASPm) + L-Glutamate (GLU) <-> L-Aspartate (ASP) + L-Glutamate (GLUm)
2. 1213
   2-Oxoglutarate (AKGm) + (S)-Malate (MAL) <-> 2-Oxoglutarate (AKG) + (S)-Malate (MALm)